Aminobenzoate degradation in Bacillus cereus MSX A1
Subsystem of AGORA2 Bacillus cereus MSX A1, a genome-scale metabolic model of Bacillus cereus MSX A1, version 2.01. It holds 6 reactions and 15 genes.

reaction | equation | compartment | EC | gene rule | PMID
4 hydroxybenzoate carboxy lyase phenol forming | 4-hydroxybenzoate + proton <=> Carbon dioxide + Phenol | cytosol | - | II5_RS03050 | -
Aryl dialkyl phosphate hydrolase | Aryl dialkyl phosphate + Water <=> Dialkyl phosphate + proton + Phenol | cytosol | - | II5_RS18225 or WP_000687386.1 | -
4-Nitrophenyl phosphate phosphohydrolase | 4-nitrophenyl phosphate(2-) + Water => proton + hydrogenphosphate + 4-Hydroxynitrobenzene, p-Nitrophenol | cytosol | 3.1.3.1, 3.1.3.2, 3.1.3.41 | WP_000935910.1 or WP_000435017.1 or WP_000434870.1 or WP_000714908.1 or II5_RS10020 or II5_RS03010 or WP_000422376.1 or WP_002162649.1 or WP_000347517.1 | -
Acylamide aminohydrolase | Benzamide + Water => benzoate + Ammonium | cytosol | 3.5.1.4 | II5_RS04530 | -
Digallate acylhydrolase | Digallate + Water <=> 2 Gallate + proton | cytosol | - | WP_000594885.1 | -
mandelamide hydrolase | Water + (R)-Mandelamide <=> Ammonium + (R)-Mandelate | cytosol | - | WP_000858071.1 | -

Genes: II5_RS03050, WP_000935910.1, WP_000435017.1, WP_000434870.1, WP_000714908.1, II5_RS10020, II5_RS03010, WP_000422376.1, WP_002162649.1, WP_000347517.1, II5_RS18225, WP_000687386.1, II5_RS04530, WP_000594885.1, WP_000858071.1